Path2Models BMID000000142279: Terpenoid backbone biosynthesis
Organism: Taylorella equigenitalis 14/56
14 reactions and 9 genes.
The model assigns no subsystems; reactions are grouped by the KEGG pathway of their KEGG reaction, so a group may be only a fragment of its pathway. Arrows are two-way because the pipeline did not curate directions.

- H(+) + pyruvate + D-glyceraldehyde 3-phosphate <=> CO(2) + 1-deoxy-D-xylulose 5-phosphate(2-) in the intracellular. 1-Deoxy-D-xylulose-5-phosphate pyruvate-lyase (carboxylating) (EC 2.2.1.7), encoded by KUK_0229. KEGG R05636.
- H(+) + NADPH + 1-deoxy-D-xylulose 5-phosphate(2-) <=> 2-C-methyl-D-erythritol 4-phosphate(2-) + NADP(+) in the intracellular. 1-Deoxy-D-xylulose-5-phosphate isomeroreductase (EC 1.1.1.267), encoded by KUK_0638. KEGG R05688.
- H(+) + diphosphate(3-) + 4-CDP-2-C-methyl-D-erythritol(2-) <=> H(+) + 2-C-methyl-D-erythritol 4-phosphate(2-) + CTP(3-) in the intracellular. CTP: 2-C-Methyl-D-erythritol 4-phosphate cytidylyltransferase (EC 2.7.7.60), encoded by KUK_0092. KEGG R05633.
- Dimethylallyl diphosphate + H2O + NADP(+) <=> H(+) + NADPH + 1-hydroxy-2-methyl-2-(E)-butenyl 4-diphosphate in the intracellular. dimethyallyl diphosphate:NADP+ oxidoreductase (EC 1.17.1.2), encoded by KUK_0026. KEGG R07219.
- H(+) + 2-C-methyl-D-erythritol 2,4-cyclic diphosphate(2-) + 2 reduced ferredoxin <=> 2 oxidized ferredoxin + H2O + 1-hydroxy-2-methyl-2-(E)-butenyl 4-diphosphate in the intracellular. (E)-4-hydroxy-3-methylbut-2-en-1-yl-diphosphate:oxidized ferredoxin oxidoreductase (hydrating) (EC 1.17.7.1), encoded by KUK_1251. KEGG R08689.
- Dimethylallyl diphosphate + H2O + NAD(+) <=> H(+) + NADH(2-) + 1-hydroxy-2-methyl-2-(E)-butenyl 4-diphosphate in the intracellular. R08210 (EC 1.17.1.2), encoded by KUK_0026. KEGG R08210.
- H2O + NADP(+) + Isopentenyl diphosphate <=> H(+) + NADPH + 1-hydroxy-2-methyl-2-(E)-butenyl 4-diphosphate in the intracellular. isopentenyl-diphosphate:NAD(P)+ oxidoreductase (EC 1.17.1.2), encoded by KUK_0026. KEGG R05884.
- H2O + NAD(+) + Isopentenyl diphosphate <=> H(+) + NADH(2-) + 1-hydroxy-2-methyl-2-(E)-butenyl 4-diphosphate in the intracellular. isopentenyl-diphosphate:NAD+ oxidoreductase (EC 1.17.1.2), encoded by KUK_0026. KEGG R08209.
- H(+) + 4-CDP-2-C-methyl-D-erythritol 2-phosphate + ADP <=> 4-CDP-2-C-methyl-D-erythritol(2-) + ATP in the intracellular. ATP:4-(Cytidine 5'-diphospho)-2-C-methyl-D-erythritol 2-phosphotransferase (EC 2.7.1.148), encoded by KUK_0930. KEGG R05634.
- 4-CDP-2-C-methyl-D-erythritol 2-phosphate <=> 2-C-methyl-D-erythritol 2,4-cyclic diphosphate(2-) + CMP in the intracellular. 2-Phospho-4-(cytidine 5'-diphospho)-2-C-methyl-D-erythritol CMP-lyase (cyclizing) (EC 4.6.1.12), encoded by KUK_0092. KEGG R05637.
- Dimethylallyl diphosphate + Isopentenyl diphosphate <=> Geranyl diphosphate + diphosphate(3-) in the intracellular. GPPSYN-RXN (EC 2.5.1.1, 2.5.1.10, 2.5.1.29), encoded by KUK_0228. KEGG R01658.
- Geranyl diphosphate + Isopentenyl diphosphate <=> diphosphate(3-) + Farnesyl diphosphate in the intracellular. Geranyl-diphosphate:isopentenyl-diphosphate geranyltrans-transferase (EC 2.5.1.1, 2.5.1.10, 2.5.1.29), encoded by KUK_0228. KEGG R02003.
- Farnesyl diphosphate + 8 Isopentenyl diphosphate <=> 8 diphosphate(3-) + Undecaprenyl diphosphate in the intracellular. (2E,6E)-farnesyl-diphosphate:isopentenyl-diphosphate cistransferase (adding 8 isopentenyl units) (EC 2.5.1.31), encoded by KUK_0636. KEGG R06447.
- Farnesyl diphosphate + 5 Isopentenyl diphosphate <=> 5 diphosphate(3-) + all-trans-Octaprenyl diphosphate in the intracellular. (2E,6E)-farnesyl-diphosphate:isopentenyl-diphosphate farnesyltranstransferase (adding 5 isopentenyl units) (EC 2.5.1.90), encoded by KUK_1454. KEGG R09248.

Genes: KUK_0229, KUK_0638, KUK_0092, KUK_0930, KUK_1251, KUK_0026, KUK_0228, KUK_0636, KUK_1454